Channel-type facilitator in an organism or community that the file does not name
Subsystem of SRR9206371.asm1 (Gibbons-Lab/2021_microbiome_course_data), a genome-scale metabolic model of an organism or community that the file does not name. It holds 3 reactions and 6 genes.
The model file names no subsystems; reactions are grouped by the subsystem or pathway that their identifiers have in BiGG, VMH, KEGG or MetaCyc, so a group may be only a fragment of its pathway.

reaction | equation | compartment | EC | gene rule | PMID
Kt3r: Potassium transport out via proton antiport | H+ [extracellular space] + Potassium [cytosol] => H+ [cytosol] + Potassium [extracellular space] | several | - | k141_62_384 | -
NARK: Nitrite transport, extracellular | Nitrite [cytosol] <=> Nitrite [extracellular space] | several | - | k141_29_169 | -
r2465_1: Cation Diffusion Facilitator (Cdf) Tcdb:2.A.4.2.3 | Zinc [extracellular space] => Zinc [cytosol] | several | - | k141_25_86 or k141_26_166 or k141_4_20 or k141_4_432 | -

Genes: k141_62_384, k141_29_169, k141_25_86, k141_26_166, k141_4_20, k141_4_432